Path2Models BMID000000141312: Nicotinate and nicotinamide metabolism
Organism: Metallosphaera cuprina (strain Ar-4)
11 reactions and 17 genes.
The model assigns no subsystems; reactions are grouped by the KEGG pathway of their KEGG reaction, so a group may be only a fragment of its pathway. Arrows are two-way because the pipeline did not curate directions.

1. Maleate cis-trans-isomerase, EC 5.2.1.1
   fumarate(2-) <=> maleate(2-)  (intracellular)
   Genes: MCUP_RS04825

2. 2,3-Dimethylmalate pyruvate-lyase, EC 4.1.3.32
   pyruvate + propionate <=> (2R,3S)-2,3-dimethylmalate  (intracellular)
   Genes: MetaCyc_GHTI_1812_MONOMER

3. Nicotinamide amidohydrolase, EC 3.5.1.19
   H2O + nicotinamide <=> NH4(+) + nicotinate  (intracellular)
   Genes: MetaCyc_GHTI_1271_MONOMER

4. Nicotinate D-ribonucleotide:diphosphate phosphoribosyltransferase, EC 2.4.2.11
   H(+) + nicotinate + 5-phosphoribosyl diphosphate <=> diphosphate(3-) + nicotinate beta-D-ribonucleotide  (intracellular)
   Genes: MCUP_RS03105 or MetaCyc_GHTI_626_MONOMER

5. ATP:nicotinamide-nucleotide adenylyltransferase, EC 2.7.7.1, 2.7.7.18
   H(+) + nicotinate beta-D-ribonucleotide + ATP <=> diphosphate(3-) + deamido-NAD(2-)  (intracellular)
   Genes: MCUP_RS00020

6. deamido-NAD+:ammonia ligase (AMP-forming), EC 6.3.1.5, 6.3.5.1
   H(+) + diphosphate(3-) + AMP + NAD(+) <=> NH4(+) + ATP + deamido-NAD(2-)  (intracellular)
   Genes: MCUP_RS06465 or MetaCyc_GHTI_1405_MONOMER

7. Deamido-NAD+:L-glutamine amido-ligase (AMP-forming), EC 6.3.1.5, 6.3.5.1
   H2O + ATP + deamido-NAD(2-) + L-glutamine zwitterion <=> H(+) + diphosphate(3-) + AMP + NAD(+) + L-glutamate  (intracellular)
   Genes: MCUP_RS06465 or MetaCyc_GHTI_1405_MONOMER

8. ATP:nicotinamide-nucleotide adenylyltransferase, EC 2.7.7.1, 2.7.7.18
   H(+) + ATP + beta-nicotinamide D-ribonucleotide <=> diphosphate(3-) + NAD(+)  (intracellular)
   Genes: MCUP_RS00020 or MetaCyc_GHTI_4_MONOMER

9. ATP:NAD+ 2'-phosphotransferase, EC 2.7.1.23
   H(+) + NADP(+) + ADP <=> ATP + NAD(+)  (intracellular)
   Genes: MCUP_RS04885 or MCUP_RS06345 or MetaCyc_GHTI_539_MONOMER or MetaCyc_GHTI_1006_MONOMER or MetaCyc_GHTI_1381_MONOMER

10. NADPH:NAD+ oxidoreductase, EC 1.6.1.1, 1.6.1.2
   NADPH + NAD(+) <=> NADH(2-) + NADP(+)  (intracellular)
   Genes: MCUP_RS04885 or MCUP_RS06345

11. NAD+ phosphohydrolase, EC 3.6.1.22, 3.6.1.9, 6.5.1.2
   H2O + NAD(+) <=> 2 H(+) + AMP + beta-nicotinamide D-ribonucleotide  (intracellular)
   Genes: MetaCyc_GHTI_968_MONOMER or MetaCyc_GHTI_1538_MONOMER or MetaCyc_GHTI_1876_MONOMER